Cardiolipin Biosynthesis CL(12:0/a-13:0/a-15:0/22:0) (SMP0618744)

Organism: Rattus norvegicus
Category: Metabolite Pathway / Metabolic
Propagated by homology from SMP0191870

Description
Cardiolipin (CL) is an important component of the inner mitochondrial membrane where it constitutes about 20% of the total lipid composition. It is essential for the optimal function of numerous enzymes that are involved in mitochondrial energy metabolism (Wikipedia). Cardiolipin biosynthesis occurs mainly in the mitochondria, but there also exists an alternative synthesis route for CDP-diacylglycerol that takes place in the endoplasmic reticulum. This second route may supplement this pathway. All membrane-localized enzymes are coloured dark green in the image. First, dihydroxyacetone phosphate (or glycerone phosphate) from glycolysis is used by the cytosolic enzyme glycerol-3-phosphate dehydrogenase [NAD(+)] to synthesize sn-glycerol 3-phosphate. Second, the mitochondrial outer membrane enzyme glycerol-3-phosphate acyltransferase esterifies an acyl-group to the sn-1 position of sn-glycerol 3-phosphate to form 1-acyl-sn-glycerol 3-phosphate (lysophosphatidic acid or LPA). Third, the enzyme 1-acyl-sn-glycerol-3-phosphate acyltransferase converts LPA into phosphatidic acid (PA or 1,2-diacyl-sn-glycerol 3-phosphate) by esterifying an acyl-group to the sn-2 position of the glycerol backbone. PA is then transferred to the inner mitochondrial membrane to continue cardiolipin synthesis. Fourth, magnesium-dependent phosphatidate cytidylyltransferase catalyzes the conversion of PA into CDP-diacylglycerol. Fifth, CDP-diacylglycerol--glycerol-3-phosphate 3-phosphatidyltransferase synthesizes phosphatidylglycerophosphate (PGP). Sixth, phosphatidylglycerophosphatase and protein-tyrosine phosphatase dephosphorylates PGP to form phosphatidylglycerol (PG). Last, cardiolipin synthase catalyzes the synthesis of cardiolipin by transferring a phosphatidyl group from a second CDP-diacylglycerol to PG. It requires a divalent metal cation cofactor.

References
PMID 15057822, PMID 22673903, PMID 15489334, PMID 15632090